SRR9205696.asm1 (Gibbons-Lab/2021_microbiome_course_data): Alternate Carbon and Nitrogen source, D Amino acids Metabolism
Organism: an organism or community that the file does not name
3 reactions and 1 gene.
The model file names no subsystems; reactions are grouped by the subsystem or pathway that their identifiers have in BiGG, VMH, KEGG or MetaCyc, so a group may be only a fragment of its pathway.

1. Cysteine racemase
   L-Cysteine <-> D-Cysteine  (cytosol)
   Genes: k141_57_41

2. Methionine racemase
   L-Methionine <-> D-Methionine  (cytosol)
   Genes: k141_57_41

3. D Amino acid dehydrogenase  D met
   FAD + H2O + D-Methionine -> 2-keto-4-methylthiobutyrate + FADH2 + Ammonium  (cytosol)